# Cardiolipin Biosynthesis CL(18:2(9Z,12Z)/22:5(7Z,10Z,13Z,16Z,19Z)/22:5(7Z,10Z,13Z,16Z,19Z)/16:0) (SMP0029525, PW030402)

Organism: Homo sapiens
Category: Metabolic

## Summary
Cardiolipin (CL) is an important component of the inner mitochondrial membrane where it constitutes about 20% of the total lipid composition. It is essential for the optimal function of numerous enzymes that are involved in mitochondrial energy metabolism. (Wikipedia) Cardiolipin biosynthesis occurs mainly in the mitochondria, but there also exists an alternative synthesis route for CDP-diacylglycerol that takes place in the endoplasmic reticulum. This second route may supplement this pathway. All membrane-localized enzymes are coloured dark green in the image. First, dihydroxyacetone phosphate (or glycerone phosphate) from glycolysis is used by the cytosolic enzyme glycerol-3-phosphate dehydrogenase [NAD(+)] to synthesize sn-glycerol 3-phosphate. Second, the mitochondrial outer membrane enzyme glycerol-3-phosphate acyltransferase esterifies an acyl-group to the sn-1 position of sn-glycerol 3-phosphate to form 1-acyl-sn-glycerol 3-phosphate (lysophosphatidic acid or LPA). Third, the enzyme 1-acyl-sn-glycerol-3-phosphate acyltransferase converts LPA into phosphatidic acid (PA or 1,2-diacyl-sn-glycerol 3-phosphate) by esterifying an acyl-group to the sn-2 position of the glycerol backbone. PA is then transferred to the inner mitochondrial membrane to continue cardiolipin synthesis. Fourth, magnesium-dependent phosphatidate cytidylyltransferase catalyzes the conversion of PA into CDP-diacylglycerol. Fifth, CDP-diacylglycerol--glycerol-3-phosphate 3-phosphatidyltransferase synthesizes phosphatidylglycerophosphate (PGP). Sixth, phosphatidylglycerophosphatase and protein-tyrosine phosphatase dephosphorylates PGP to form phosphatidylglycerol (PG). Last, cardiolipin synthase catalyzes the synthesis of cardiolipin by transferring a phosphatidyl group from a second CDP-diacylglycerol to PG. It requires a divalent metal cation cofactor.

## Reactions and transport
1. NADH + Dihydroxyacetone phosphate + Hydrogen Ion => NAD + Glycerol 3-phosphate; catalyst: Glycerol-3-phosphate dehydrogenase [NAD(+)], cytoplasmic (GPD1)
2. Linoleoyl-CoA + Glycerol 3-phosphate => Coenzyme A + LPA(18:2(9Z,12Z)/0:0); catalyst: Glycerol-3-phosphate acyltransferase 1, mitochondrial (GPAM)
3. Clupanodonoyl-CoA + LPA(18:2(9Z,12Z)/0:0) => Coenzyme A + PA(18:2(9Z,12Z)/22:5(7Z,10Z,13Z,16Z,19Z)); catalyst: 1-acyl-sn-glycerol-3-phosphate acyltransferase epsilon (AGPAT5)
4. PA(18:2(9Z,12Z)/22:5(7Z,10Z,13Z,16Z,19Z)) + Cytidine triphosphate => CDP-DG(18:2(9Z,12Z)/22:5(7Z,10Z,13Z,16Z,19Z)) + Pyrophosphate; catalyst: Phosphatidate cytidylyltransferase 2 (CDS2); EC 2.7.7.41
5. CDP-DG(18:2(9Z,12Z)/22:5(7Z,10Z,13Z,16Z,19Z)) + Glycerol 3-phosphate => Cytidine monophosphate + PGP(18:2(9Z,12Z)/22:5(7Z,10Z,13Z,16Z,19Z)); catalyst: CDP-diacylglycerol--glycerol-3-phosphate 3-phosphatidyltransferase, mitochondrial (PGS1); EC 2.7.8.5
6. Water + PGP(18:2(9Z,12Z)/22:5(7Z,10Z,13Z,16Z,19Z)) => PG(18:2(9Z,12Z)/22:5(7Z,10Z,13Z,16Z,19Z)) + Phosphate; catalyst: Phosphatidylglycerophosphatase and protein-tyrosine phosphatase 1 (PTPMT1)
7. PG(18:2(9Z,12Z)/22:5(7Z,10Z,13Z,16Z,19Z)) + CDP-DG(22:5(7Z,10Z,13Z,16Z,19Z)/16:0) => Cytidine monophosphate + CL(18:2(9Z,12Z)/22:5(7Z,10Z,13Z,16Z,19Z)/22:5(7Z,10Z,13Z,16Z,19Z)/16:0); catalyst: Cardiolipin synthase (CRLS1)

## Linked pathways
Glycolysis via Dihydroxyacetone phosphate

## Proteins
Phosphatidate cytidylyltransferase 2 (CDS2, O95674); Cardiolipin synthase (CRLS1, Q9UJA2); CDP-diacylglycerol--glycerol-3-phosphate 3-phosphatidyltransferase, mitochondrial (PGS1, Q32NB8); Glycerol-3-phosphate acyltransferase 1, mitochondrial (GPAM, Q9HCL2); Glycerol-3-phosphate dehydrogenase [NAD(+)], cytoplasmic (GPD1, P21695); Phosphatidylglycerophosphatase and protein-tyrosine phosphatase 1 (PTPMT1, Q8WUK0); 1-acyl-sn-glycerol-3-phosphate acyltransferase epsilon (AGPAT5, Q9NUQ2)

## Metabolites
CDP-DG(18:2(9Z,12Z)/22:5(7Z,10Z,13Z,16Z,19Z)); CDP-DG(22:5(7Z,10Z,13Z,16Z,19Z)/16:0); CL(18:2(9Z,12Z)/22:5(7Z,10Z,13Z,16Z,19Z)/22:5(7Z,10Z,13Z,16Z,19Z)/16:0); Clupanodonoyl-CoA; Coenzyme A; Cytidine monophosphate; Cytidine triphosphate; Dihydroxyacetone phosphate; Glycerol 3-phosphate; Hydrogen Ion; LPA(18:2(9Z,12Z)/0:0); Linoleoyl-CoA; NAD; NADH; PA(18:2(9Z,12Z)/22:5(7Z,10Z,13Z,16Z,19Z)); PG(18:2(9Z,12Z)/22:5(7Z,10Z,13Z,16Z,19Z)); PGP(18:2(9Z,12Z)/22:5(7Z,10Z,13Z,16Z,19Z)); Phosphate; Pyrophosphate; Water

## References
PMID 16678169, PMID 21173190, PMID 22409430, PMID 18238778, PMID 16460752, PMID 24549054, PMID 7772607, PMID 14702039, PMID 17974005